One subsystem of 857099.9 (emmamglass/PATHGENN), a genome-scale metabolic model of Streptococcus mutans OMZ175: 16 reactions and 1 gene.
The model file names no subsystems; reactions are grouped by the subsystem or pathway that their identifiers have in BiGG, VMH, KEGG or MetaCyc, so a group may be only a fragment of its pathway.
Gene identifiers with a prefix, such as sma:SAVERM_945, appear to be sequence matches in KEGG and can belong to other species.

reaction | equation | compartment | EC | gene rule | PMID
rxn04359 | dTDP-L-oleandrose + Avermectin A1b aglycone <=> Avermectin A1b monosaccharide + dTDP | cytosol | 2.4.1.- | sma:SAVERM_945 | -
rxn04360 | dTDP-L-oleandrose + Avermectin A1b monosaccharide <=> Avermectin A1b + dTDP | cytosol | 2.4.1.- | sma:SAVERM_945 | -
rxn04357 | Avermectin B1b aglycone + dTDP-L-oleandrose <=> Avermectin B1b monosaccharide + dTDP | cytosol | 2.4.1.- | sma:SAVERM_945 | -
rxn04351 | Avermectin A1a aglycone + dTDP-L-oleandrose <=> Avermectin A1a monosaccharide + dTDP | cytosol | 2.4.1.- | sma:SAVERM_945 | -
rxn04347 | Avermectin A2a aglycone + dTDP-L-oleandrose <=> Avermectin A2a monosaccharide + dTDP | cytosol | 2.4.1.- | sma:SAVERM_945 | -
rxn04350 | Avermectin B1a monosaccharide + dTDP-L-oleandrose <=> Avermectin B1a + dTDP | cytosol | 2.4.1.- | sma:SAVERM_945 | -
rxn04346 | Avermectin B2a monosaccharide + dTDP-L-oleandrose <=> Avermectin B2a + dTDP | cytosol | 2.4.1.- | sma:SAVERM_945 | -
rxn04352 | dTDP-L-oleandrose + Avermectin A1a monosaccharide <=> Avermectin A1a + dTDP | cytosol | 2.4.1.- | sma:SAVERM_945 | -
rxn04354 | Avermectin B2b monosaccharide + dTDP-L-oleandrose <=> Avermectin B2b + dTDP | cytosol | 2.4.1.- | sma:SAVERM_945 | -
rxn04356 | Avermectin A2b monosaccharide + dTDP-L-oleandrose <=> Avermectin A2b + dTDP | cytosol | 2.4.1.- | sma:SAVERM_945 | -
rxn04349 | Avermectin B1a aglycone + dTDP-L-oleandrose <=> Avermectin B1a monosaccharide + dTDP | cytosol | 2.4.1.- | sma:SAVERM_945 | -
rxn04345 | Avermectin B2a aglycone + dTDP-L-oleandrose <=> Avermectin B2a monosaccharide + dTDP | cytosol | 2.4.1.- | sma:SAVERM_945 | -
rxn04358 | dTDP-L-oleandrose + Avermectin B1b monosaccharide <=> Avermectin B1b + dTDP | cytosol | 2.4.1.- | sma:SAVERM_945 | -
rxn04355 | Avermectin A2b aglycone + dTDP-L-oleandrose <=> Avermectin A2b monosaccharide + dTDP | cytosol | 2.4.1.- | sma:SAVERM_945 | -
rxn04348 | dTDP-L-oleandrose + Avermectin A2a monosaccharide <=> Avermectin A2a + dTDP | cytosol | 2.4.1.- | sma:SAVERM_945 | -
rxn04353 | Avermectin B2b aglycone + dTDP-L-oleandrose <=> Avermectin B2b monosaccharide + dTDP | cytosol | 2.4.1.- | sma:SAVERM_945 | -

Subsystem: Biosynthesis of 12-, 14- and 16-membered macrolides